One subsystem of AC (cumbof/muODE), a genome-scale metabolic model of an organism or community that the file does not name: 3 reactions and 1 gene.

1. 3-oxoadipate:NAD+ oxidoreductase, EC 1.3.1.32
   H+ + NADH + Maleylacetate -> NAD + 3-Oxoadipate  (cytosol)
   Genes: CP102254_1_1809

2. 3-oxoadipate:NADP+ oxidoreductase, EC 1.3.1.32
   H+ + NADPH + Maleylacetate -> NADP + 3-Oxoadipate  (cytosol)
   Genes: CP102254_1_1809

3. maleylacetate reductase, EC 1.3.1.32
   H+ + NADH + 5-Methylmaleylacetate -> NAD + 2-Methyl-3-oxoadipate  (cytosol)
   Genes: CP102254_1_1809

Subsystem: 4-aminophenol degradation